One subsystem of metaCyc (sthiele/pyasp), a genome-scale metabolic model of an organism or community that the file does not name: 4 reactions.
The model file names no subsystems; reactions are grouped by the subsystem or pathway that their identifiers have in BiGG, VMH, KEGG or MetaCyc, so a group may be only a fragment of its pathway.

1. RXN-10890
   2 H+: H + syringate: C9H9O5 + tetrahydrofolate: C19H21N7O6 <=> 3-O-methylgallate: C8H7O5 + 5-methyl-tetrahydrofolate: C20H25N7O6  (CCO-CYTOSOL)

2. 3-O-methylgallate:oxygen 3,4-oxidoreductase (decyclizing)
   H+: H + 3-O-methylgallate: C8H7O5 + CO2: CO2 <=> 5-carboxyvanillate: C9H6O6 + H2O: H2O  (CCO-CYTOSOL)

3. RXN-10893
   5-carboxyvanillate: C9H6O6 <=> 4-carboxy-2-hydroxyhexa-2,4-dienedioate: C7H3O7  (CCO-CYTOSOL)

4. 3-O-methylgallate:tetrahydrofolate N-methyltransferase
   2 H+: H + 3-O-methylgallate: C8H7O5 + tetrahydrofolate: C19H21N7O6 <=> gallate: C7H5O5 + 5-methyl-tetrahydrofolate: C20H25N7O6  (CCO-CYTOSOL)

Subsystem: syringate degradation